Path2Models BMID000000141569: Cysteine and methionine metabolism
Organism: Fervidobacterium pennivorans (strain DSM 9078 / Ven5)
25 reactions and 20 genes.
The model assigns no subsystems; reactions are grouped by the KEGG pathway of their KEGG reaction, so a group may be only a fragment of its pathway. Arrows are two-way because the pipeline did not curate directions.

1. ATP:L-aspartate 4-phosphotransferase (MNXR861_i), EC 2.7.2.4
   ATP + L-aspartate(1-) ⇌ 4-phosphonato-L-aspartic acid(2-) + ADP  (intracellular)
   Genes: Ferpe_0314 or Ferpe_1659

2. L-Aspartate-4-semialdehyde:NADP+ oxidoreductase (phosphorylating) (MNXR832_i), EC 1.2.1.11
   H(+) + 4-phosphonato-L-aspartic acid(2-) + NADPH ⇌ L-aspartate 4-semialdehyde + NADP(+) + phosphate  (intracellular)
   Genes: Ferpe_0309

3. 5-Methylthio-5-deoxy-D-ribose-1-phosphate ketol-isomerase (MNXR3650_i), EC 5.3.1.23
   S-methyl-5-thio-alpha-D-ribose 1-phosphate(2-) ⇌ S-methyl-5-thio-D-ribulose 1-phosphate(2-)  (intracellular)
   Genes: Ferpe_0051

4. Methylthioadenosine methylthioribohydrolase (MNXR55735_i), EC 3.2.2.16, 3.2.2.9
   adenine + 5-S-methyl-5-thio-alpha-D-ribofuranose ⇌ 5'-S-methyl-5'-thioadenosine + H2O  (intracellular)
   Genes: Ferpe_1039

5. S-adenosylmethioninamine:putrescine 3-aminopropyltransferase (MNXR4892_i), EC 2.5.1.16
   H(+) + spermidine(3+) + 5'-S-methyl-5'-thioadenosine ⇌ putrescine + S-adenosylmethioninaminium  (intracellular)
   Genes: Ferpe_1748

6. S-adenosyl-L-methionine carboxy-lyase [(5-deoxy-5-adenosyl)(3-aminopropyl)methylsulfonium-forming] (MNXR484_i), EC 4.1.1.50
   H(+) + S-adenosyl-L-methionine ⇌ CO(2) + S-adenosylmethioninaminium  (intracellular)
   Genes: Ferpe_1749

7. S-adenosylmethioninamine:spermidine 3-aminopropyltransferase (MNXR4895_i), EC 2.5.1.16, 2.5.1.22
   H(+) + 5'-S-methyl-5'-thioadenosine + spermine(4+) ⇌ spermidine(3+) + S-adenosylmethioninaminium  (intracellular)
   Genes: Ferpe_1748

8. L-cystathionine L-homocysteine-lyase (deaminating; pyruvate-forming) (MNXR1361_i), EC 4.4.1.8
   H2O + L-cystathionine dizwitterion ⇌ homocysteine zwitterion + NH4(+) + pyruvate  (intracellular)
   Genes: Ferpe_0257

9. 5-Methyltetrahydrofolate:L-homocysteine S-methyltransferase (MNXR3495_i), EC 2.1.1.13, 2.1.1.14
   L-methionine zwitterion + (6S)-5,6,7,8-tetrahydrofolate ⇌ homocysteine zwitterion + 5-methyltetrahydrofolate(2-)  (intracellular)
   Genes: Ferpe_0975

10. S-Adenosyl-L-homocysteine hydrolase (MNXR578_i), EC 3.3.1.1
   S-adenosyl-L-homocysteine + H2O ⇌ homocysteine zwitterion + adenosine  (intracellular)
   Genes: Ferpe_0375

11. S-Adenosyl-L-methionine:L-homocysteine S-methyltransferase (MNXR2929_i), EC 2.1.1.-, 2.1.1.10
   H(+) + S-adenosyl-L-homocysteine + L-methionine zwitterion ⇌ homocysteine zwitterion + S-adenosyl-L-methionine  (intracellular)
   Genes: Ferpe_0975

12. ATP:L-methionine S-adenosyltransferase (MNXR3487_i), EC 2.5.1.6
   H2O + ATP + L-methionine zwitterion ⇌ diphosphate(3-) + S-adenosyl-L-methionine + phosphate  (intracellular)
   Genes: Ferpe_0363

13. Trimethylaminoacetate:L-homosysteine S-methyltransferase (MNXR949_i), EC 2.1.1.5
   homocysteine zwitterion + betaine ⇌ N,N-dimethylglycine zwitterion + L-methionine zwitterion  (intracellular)
   Genes: Ferpe_0975

14. 5-Methyltetrahydropteroyltri-L-glutamate:L-homocysteine S-methyltransferase (MNXR7613_i), EC 2.1.1.14
   homocysteine zwitterion + 5-methyltetrahydropteroyltri-L-glutamate(4-) ⇌ tetrahydropteroyltri-L-glutamate(4-) + L-methionine zwitterion  (intracellular)
   Genes: Ferpe_0975

15. L-Cystine L-Cysteine-lyase (deaminating) (MNXR1351_i), EC 4.4.1.1, 4.4.1.8
   H2O + L-cystine zwitterion ⇌ NH4(+) + pyruvate + 3-disulfanyl-L-alanine zwitterion  (intracellular)
   Genes: Ferpe_0257

16. L-Cysteine hydrogen-sulfide-lyase (deaminating; pyruvate-forming) (MNXR32753_i), EC 4.1.99.1, 4.4.1.1, 4.4.1.8
   H2O + L-cysteine zwitterion ⇌ H(+) + NH4(+) + pyruvate + hydrogen sulfide  (intracellular)
   Genes: Ferpe_0257

17. O3-acetyl-L-serine:hydrogen-sulfide 2-amino-2-carboxyethyltransferase (MNXR30965_i), EC 2.5.1.47, 2.5.1.49, 2.5.1.65, 4.2.99.8
   acetate + L-cysteine zwitterion ⇌ O-acetyl-L-serine zwitterion + hydrogen sulfide  (intracellular)
   Genes: Ferpe_0516 or Ferpe_0707

18. acetyl-CoA:L-serine O-acetyltransferase (MNXR4808_i), EC 2.3.1.30
   CoA + O-acetyl-L-serine zwitterion ⇌ acetyl-CoA(4-) + L-serine  (intracellular)
   Genes: Ferpe_0517 or Ferpe_0706

19. L-Serine hydro-lyase (MNXR4815_i), EC 4.3.1.17
   2-aminoacrylic acid + H2O ⇌ L-serine  (intracellular)
   Genes: Ferpe_1853 or Ferpe_1854

20. S-Adenosyl-L-homocysteine homocysteinylribohydrolase (MNXR579_i), EC 3.2.2.9
   adenine + S-(5-deoxy-D-ribos-5-yl)-L-homocysteine zwitterion ⇌ S-adenosyl-L-homocysteine + H2O  (intracellular)
   Genes: Ferpe_1039

21. L-cysteate:2-oxoglutarate aminotransferase (MNXR31786_i), EC 2.6.1.1
   2-oxoglutarate + L-cysteate(1-) ⇌ 3-sulfonatopyruvate(2-) + L-glutamate  (intracellular)
   Genes: Ferpe_1083 or Ferpe_1560

22. 3-sulfino-L-alanine:2-oxoglutarate aminotransferase (MNXR54915_i), EC 2.6.1.-, 2.6.1.1
   2-oxoglutarate + 3-sulfino-L-alanine ⇌ 3-sulfinyl-pyruvate + L-glutamate  (intracellular)
   Genes: Ferpe_1083 or Ferpe_1560

23. L-Cysteine:2-oxoglutarate aminotransferase (MNXR30967_i), EC 2.6.1.1, 2.6.1.3
   2-oxoglutarate + L-cysteine zwitterion ⇌ 3-mercaptopyruvate + L-glutamate  (intracellular)
   Genes: Ferpe_1083 or Ferpe_1560

24. L-cysteine:2-oxoglutarate aminotransferase (MNXR1357_i), EC 2.6.1.1
   2-oxoglutarate + L-cysteine zwitterion ⇌ 3-mercaptopyruvate + glutamate(1-)  (intracellular)
   Genes: Ferpe_1083 or Ferpe_1560

25. 3-Mercaptolactate:NAD+ oxidoreductase (MNXR31849_i), EC 1.1.1.27
   H(+) + NADH(2-) + 3-mercaptopyruvate ⇌ NAD(+) + 3-Mercaptolactate  (intracellular)
   Genes: Ferpe_1424

Genes: Ferpe_0314, Ferpe_1659, Ferpe_0309, Ferpe_0051, Ferpe_1039, Ferpe_1748, Ferpe_1749, Ferpe_0975, Ferpe_0257, Ferpe_0363, Ferpe_0375, Ferpe_0516, Ferpe_0707, Ferpe_0517, Ferpe_0706, Ferpe_1853, Ferpe_1854, Ferpe_1083, Ferpe_1560, Ferpe_1424